AGORA2 Paenibacillus sp HW567: Peptide metabolism
Organism: Paenibacillus sp HW567
18 reactions and 7 genes.
Reactions are grouped by the subsystem they have in other AGORA2 strains.

1. Hydrolysis of L-alanyl-L-aspartate, EC 3.4.11.23
   L-alanyl-L-aspartate + H2O <-> L-alanine + L-aspartate  (cytoplasm)
   Genes: B212_RS0114555 or B212_RS0108335 or B212_RS0100300 or B212_RS0112085 or B212_RS0119970 or B212_RS0106305 or B212_RS0124950

2. Hydrolysis of L-alanyl-L-glutamine, EC 3.4.11.23
   L-alanyl-L-glutamine + H2O <-> L-alanine + L-glutamine  (cytoplasm)
   Genes: B212_RS0112085 or B212_RS0100300 or B212_RS0114555 or B212_RS0108335 or B212_RS0119970 or B212_RS0106305 or B212_RS0124950

3. Hydrolysis of L-alanyl-L-glutamate, EC 3.4.11.23
   L-alanyl-L-glutamate + H2O <-> L-alanine + L-glutamate  (cytoplasm)
   Genes: B212_RS0112085 or B212_RS0100300 or B212_RS0108335 or B212_RS0114555 or B212_RS0119970 or B212_RS0124950 or B212_RS0106305

4. Hydrolysis of L-alanylglycine, EC 3.4.11.23
   L-alanylglycine + H2O <-> L-alanine + Glycine  (cytoplasm)
   Genes: B212_RS0114555 or B212_RS0108335 or B212_RS0100300 or B212_RS0112085 or B212_RS0119970 or B212_RS0124950 or B212_RS0106305

5. Hydrolysis of L-alanyl-L-histidine, EC 3.4.11.23
   L-alanyl-L-histidine + H2O <-> L-alanine + L-histidine  (cytoplasm)
   Genes: B212_RS0112085 or B212_RS0100300 or B212_RS0114555 or B212_RS0108335 or B212_RS0119970 or B212_RS0124950 or B212_RS0106305

6. Hydrolysis of L-alanyl-L-leucine, EC 3.4.11.23
   L-alanyl-L-leucine + H2O <-> L-alanine + L-leucine  (cytoplasm)
   Genes: B212_RS0108335 or B212_RS0114555 or B212_RS0100300 or B212_RS0112085 or B212_RS0119970 or B212_RS0124950 or B212_RS0106305

7. Hydrolysis of L-alanyl-L-threonine, EC 3.4.11.23
   L-alanyl-L-threonine + H2O <-> L-alanine + L-threonine  (cytoplasm)
   Genes: B212_RS0100300 or B212_RS0112085 or B212_RS0108335 or B212_RS0114555 or B212_RS0119970 or B212_RS0106305 or B212_RS0124950

8. Hydrolysis of L-methionyl-L-alanine, EC 3.4.11.23
   H2O + L-methionyl-L-alanine <-> L-alanine + L-methionine  (cytoplasm)
   Genes: B212_RS0114555 or B212_RS0108335 or B212_RS0112085 or B212_RS0100300 or B212_RS0119970 or B212_RS0124950 or B212_RS0106305

9. Hydrolysis of Glycyl-L-methionine, EC 3.4.11.23
   Glycyl-L-methionine + H2O <-> Glycine + L-methionine  (cytoplasm)
   Genes: B212_RS0100300 or B212_RS0112085 or B212_RS0108335 or B212_RS0114555 or B212_RS0119970 or B212_RS0124950 or B212_RS0106305

10. Hydrolysis of Glycyl-L-asparagine, EC 3.4.11.23
   Glycyl-L-asparagine + H2O <-> L-asparagine + Glycine  (cytoplasm)
   Genes: B212_RS0112085 or B212_RS0100300 or B212_RS0114555 or B212_RS0108335 or B212_RS0119970 or B212_RS0106305 or B212_RS0124950

11. Hydrolysis of Glycyl-L-aspartate, EC 3.4.11.23
   Glycyl-L-aspartate + H2O <-> L-aspartate + Glycine  (cytoplasm)
   Genes: B212_RS0100300 or B212_RS0112085 or B212_RS0114555 or B212_RS0108335 or B212_RS0119970 or B212_RS0124950 or B212_RS0106305

12. Hydrolysis of Glycyl-L-glutamine, EC 3.4.11.23
   Glycyl-L-glutamine + H2O <-> L-glutamine + Glycine  (cytoplasm)
   Genes: B212_RS0114555 or B212_RS0108335 or B212_RS0100300 or B212_RS0112085 or B212_RS0119970 or B212_RS0106305 or B212_RS0124950

13. Hydrolysis of Glycyl-L-glutamate, EC 3.4.11.23
   Glycyl-L-glutamate + H2O <-> L-glutamate + Glycine  (cytoplasm)
   Genes: B212_RS0114555 or B212_RS0108335 or B212_RS0112085 or B212_RS0100300 or B212_RS0119970 or B212_RS0106305 or B212_RS0124950

14. Hydrolysis of Glycylleucine, EC 3.4.11.2
   Glycylleucine + H2O <-> Glycine + L-leucine  (cytoplasm)
   Genes: B212_RS0114555 or B212_RS0108335 or B212_RS0100300 or B212_RS0112085 or B212_RS0119970 or B212_RS0124950 or B212_RS0106305

15. Hydrolysis of Glycylphenylalanine, EC 3.4.11.2
   Glycylphenylalanine + H2O <-> Glycine + L-phenylalanine  (cytoplasm)
   Genes: B212_RS0112085 or B212_RS0100300 or B212_RS0114555 or B212_RS0108335 or B212_RS0119970 or B212_RS0106305 or B212_RS0124950

16. Hydrolysis of Prolylglycine, EC 3.4.13.18
   Glycylproline + H2O <-> Glycine + L-proline  (cytoplasm)
   Genes: B212_RS0112085 or B212_RS0100300 or B212_RS0108335 or B212_RS0114555 or B212_RS0119970 or B212_RS0106305 or B212_RS0124950

17. Hydrolysis of Glycyl-L-tyrosine, EC 3.4.11.23
   Glycyl-L-tyrosine + H2O <-> Glycine + L-tyrosine  (cytoplasm)
   Genes: B212_RS0112085 or B212_RS0100300 or B212_RS0108335 or B212_RS0114555 or B212_RS0119970 or B212_RS0106305 or B212_RS0124950

18. Gly-Cys aminopeptidase
   Gly-Cys + H2O -> L-cysteine + Glycine  (cytoplasm)
   Genes: B212_RS0100300 or B212_RS0112085 or B212_RS0114555 or B212_RS0108335 or B212_RS0119970 or B212_RS0106305 or B212_RS0124950